Pathway: Sulfur cycle - Pseudomonas asturiensis
KEGG pathway past01320
Organism: Pseudomonas asturiensis (Prokaryotes > Bacteria > other Gammaproteobacteria > Pseudomonas)
Genes are placed on KEGG's reference pathway by orthology. The organism may not use every step.
Class: Pathway map

[Assimilatory sulfate reduction, sulfate => H2S (module M00176, complete in this genome)]
1. Sulfate => Adenylyl sulfate. ATP + Sulfate <=> Diphosphate + Adenylyl sulfate (R00529, EC 2.7.7.4). Catalysed by bifunctional enzyme CysN/CysC: cysN (N015_21945); sulfate adenylyltransferase subunit 2: cysD (N015_21950).
2. Adenylyl sulfate => 3'-Phosphoadenylyl sulfate. ATP + Adenylyl sulfate <=> ADP + 3'-Phosphoadenylyl sulfate (R00509, EC 2.7.1.25). Catalysed by adenylylsulfate kinase: cysC (N015_01460), cysC (N015_13825); bifunctional enzyme CysN/CysC: cysN.
3. 3'-Phosphoadenylyl sulfate => Sulfite. Thioredoxin + 3'-Phosphoadenylyl sulfate <=> Thioredoxin disulfide + Sulfite + Adenosine 3',5'-bisphosphate (R02021, EC 1.8.4.8). Catalysed by phosphoadenosine phosphosulfate reductase: N015_16520.
4. Sulfite => Hydrogen sulfide. Hydrogen sulfide + 3 NADP+ + 3 H2O <=> Sulfite + 3 NADPH + 3 H+ (R00858, EC 1.8.1.2). Catalysed by sulfite reductase (NADPH) flavoprotein alpha-component: N015_04390; sulfite reductase (NADPH) hemoprotein beta-component: N015_14615.

[Further reactions]
* Hydrogen sulfide => L-Cysteine. O-Acetyl-L-serine + Hydrogen sulfide <=> L-Cysteine + Acetate (R00897, EC 2.5.1.47). Catalysed by cysteine synthase: cysK (N015_08040).

[Modules complete in this genome]
* Cysteine biosynthesis, serine => cysteine (M00021)
* Assimilatory sulfate reduction, sulfate => H2S (M00176)
